A KEGG organism pathway
Organism: Wolbachia endosymbiont of Frankliniella intonsa (Prokaryotes > Bacteria > Alphaproteobacteria > Wolbachia)
The steps and any description are KEGG's general ones. This genome's genes are matched to them by orthology.

[Reaction sequence 1]
1. Oxaloacetate + Acetyl-CoA => Citrate. Citrate + CoA <=> Acetyl-CoA + H2O + Oxaloacetate (R00351, EC 2.3.3.1). Catalysed by citrate synthase: M3L71_00290.
2. Citrate => Isocitrate. Citrate <=> cis-Aconitate + H2O (R01325, EC 4.2.1.3). Catalysed by aconitate hydratase: acnA (M3L71_00590). Then: Isocitrate <=> cis-Aconitate + H2O (R01900, EC 4.2.1.3). Catalysed by aconitate hydratase: acnA. Alternatively: Citrate <=> Isocitrate (R01324, EC 4.2.1.3). Catalysed by aconitate hydratase: acnA.
3. Isocitrate => 2-Oxoglutarate. Isocitrate + NADP+ <=> Oxalosuccinate + NADPH + H+ (R01899, EC 1.1.1.42). Catalysed by isocitrate dehydrogenase: icd (M3L71_03250). Then: Oxalosuccinate <=> 2-Oxoglutarate + CO2 (R00268, EC 1.1.1.42). Catalysed by isocitrate dehydrogenase: icd. Alternatively: Isocitrate + NADP+ <=> 2-Oxoglutarate + CO2 + NADPH + H+ (R00267, EC 1.1.1.42). Catalysed by isocitrate dehydrogenase: icd.

[Further reactions]
* N-Acetyl-L-glutamate => N-Acetyl-L-glutamate 5-phosphate. ATP + N-Acetyl-L-glutamate <=> ADP + N-Acetyl-L-glutamate 5-phosphate (R02649, EC 2.7.2.8). Catalysed by acetylglutamate kinase: argB (M3L71_04655).
* N-Acetyl-L-glutamate 5-semialdehyde => N-Acetylornithine. N-Acetylornithine + 2-Oxoglutarate <=> N-Acetyl-L-glutamate 5-semialdehyde + L-Glutamate (R02283, EC 2.6.1.11). Catalysed by acetylornithine/N-succinyldiaminopimelate aminotransferase: M3L71_01090, M3L71_01295.
* L-Aspartate => 4-Phospho-L-aspartate. ATP + L-Aspartate <=> ADP + 4-Phospho-L-aspartate (R00480, EC 2.7.2.4). Catalysed by aspartate kinase: M3L71_07125.
* 4-Phospho-L-aspartate => L-Aspartate 4-semialdehyde. L-Aspartate 4-semialdehyde + Orthophosphate + NADP+ <=> 4-Phospho-L-aspartate + NADPH + H+ (R02291, EC 1.2.1.11). Catalysed by aspartate-semialdehyde dehydrogenase: M3L71_00385.
* Links 2-Oxoglutarate + L-Phenylalanine and L-Glutamate + Phenylpyruvate. L-Phenylalanine + 2-Oxoglutarate <=> Phenylpyruvate + L-Glutamate (R00694, EC 2.6.1.1). Catalysed by aspartate aminotransferase: M3L71_00475.
* Links 2-Oxoglutarate + L-Tyrosine and L-Glutamate + 3-(4-Hydroxyphenyl)pyruvate. L-Tyrosine + 2-Oxoglutarate <=> 3-(4-Hydroxyphenyl)pyruvate + L-Glutamate (R00734, EC 2.6.1.1). Catalysed by aspartate aminotransferase: M3L71_00475.
* 2-Oxoglutarate => Succinyl-CoA. 2-Oxoglutarate + CoA + NAD+ <=> Succinyl-CoA + CO2 + NADH + H+ (R08549, EC 1.2.1.105). Catalysed by 2-oxoglutarate dehydrogenase E1 component: M3L71_05165; dihydrolipoyl dehydrogenase: lpdA (M3L71_05925), lpdA (M3L71_07090); 2-oxoglutarate dehydrogenase E2 component (dihydrolipoamide succinyltransferase): odhB (M3L71_03905).
* 2-Oxoadipate => Glutaryl-CoA. 2-Oxoadipate + CoA + NAD+ <=> Glutaryl-CoA + CO2 + NADH + H+ (R01933, EC 1.2.1.-). Catalysed by dihydrolipoyl dehydrogenase: lpdA; 2-oxoglutarate dehydrogenase E2 component (dihydrolipoamide succinyltransferase): odhB.
* Pyruvate => Acetyl-CoA. Pyruvate + CoA + NAD+ <=> Acetyl-CoA + CO2 + NADH + H+ (R00209, EC 1.2.1.104). Catalysed by pyruvate dehydrogenase E1 component subunit alpha: pdhA (M3L71_04195); pyruvate dehydrogenase E1 component subunit beta: M3L71_04970; dihydrolipoyl dehydrogenase: lpdA; pyruvate dehydrogenase E2 component (dihydrolipoyllysine-residue acetyltransferase): M3L71_01030.
* 3-Methyl-2-oxobutanoic acid => 2-Methylpropanoyl-CoA. 3-Methyl-2-oxobutanoic acid + CoA + NAD+ <=> 2-Methylpropanoyl-CoA + CO2 + NADH + H+ (R01210, EC 1.2.1.25). Catalysed by dihydrolipoyl dehydrogenase: lpdA.
* (S)-3-Methyl-2-oxopentanoic acid => (S)-2-Methylbutanoyl-CoA. (S)-3-Methyl-2-oxopentanoic acid + CoA + NAD+ <=> (S)-2-Methylbutanoyl-CoA + CO2 + NADH + H+ (R03171, EC 1.2.1.25). Catalysed by dihydrolipoyl dehydrogenase: lpdA.
* Oxaloacetate <=> L-Aspartate. L-Aspartate + 2-Oxoglutarate <=> Oxaloacetate + L-Glutamate (R00355, EC 2.6.1.1). Catalysed by aspartate aminotransferase: M3L71_00475.
* 4-Methyl-2-oxopentanoate => 3-Methylbutanoyl-CoA. 4-Methyl-2-oxopentanoate + CoA + NAD+ <=> 3-Methylbutanoyl-CoA + CO2 + NADH + H+ (R01651, EC 1.2.1.25). Catalysed by dihydrolipoyl dehydrogenase: lpdA.

Name of this pathway: 2-Oxocarboxylic acid metabolism - Wolbachia endosymbiont of Frankliniella intonsa
KEGG pathway wend01210
Class: Pathway map

2-Oxocarboxylic acids, also called 2-oxo acids and alpha-keto acids, are the most elementary set of metabolites that includes pyruvate (2-oxopropanoate), 2-oxobutanoate, oxaloacetate (2-oxosuccinate) and 2-oxoglutarate. This diagram illustrates the architecture of chain extension and modification reaction modules for 2-oxocarboxylic acids. The chain extension module RM001 is a tricarboxylic pathway where acetyl-CoA derived carbon is used to extend the chain length by one. The chain modification modules RM002 (including RM032) and RM033, together with a reductive amination step (RC00006 or RC00036), generate basic and branched-chain amino acids, respectively. The modification module RM030 is used in the biosynthesis of glucosinolates, a class of plant secondary metabolites, for conversion to oxime followed by addition of thio-glucose moiety. Furthermore, the chain extension from 2-oxoadipate to 2-oxosuberate is followed by coenzyme B biosynthesis in methonogenic archaea.

[Modules complete in this genome]
* Citrate cycle, first carbon oxidation, oxaloacetate => 2-oxoglutarate (M00010)
* Citrate cycle, second carbon oxidation, 2-oxoglutarate => oxaloacetate (M00011)
* Pyruvate oxidation, pyruvate => acetyl-CoA (M00307)

[Related pathways]
* Citrate cycle (TCA cycle); Arginine biosynthesis; Alanine, aspartate and glutamate metabolism; Glycine, serine and threonine metabolism; Cysteine and methionine metabolism; Lysine biosynthesis; Lysine degradation; Pyruvate metabolism; Propanoate metabolism; Methane metabolism
